new_model_add_4 (marichards/methanococcus): genome-scale metabolic model of an organism or community that the file does not name
File new_model_add_4.mat in the GitHub repository marichards/methanococcus.
M_maripaludis_probanno.xml

The model has 697 reactions, 670 metabolites and 363 genes. Metabolites by compartment: cytosol 630, extracellular space 40.
The model file names no subsystems; reactions are grouped by the subsystem or pathway that their identifiers have in BiGG, VMH, KEGG or MetaCyc, so a group may be only a fragment of its pathway.

Subsystems (reactions, genes):
- Reactions with no subsystem: 197, 77
- Transport: 54, 33
- Exchange and demand reactions: 44, 0
- Porphyrin and chlorophyll metabolism: 40, 29
- Purine metabolism: 31, 24
- Pyrimidine metabolism: 27, 24
- Phenylalanine, tyrosine and tryptophan biosynthesis: 19, 17
- Lipopolysaccharide biosynthesis: 18, 4
- Glycine, serine and threonine metabolism: 17, 13
- Cysteine and methionine metabolism: 16, 13
- Glycolysis / Gluconeogenesis: 15, 15
- Ubiquinone and other terpenoid-quinone biosynthesis: 15, 8
- Pantothenate and CoA biosynthesis: 11, 9
- Methane metabolism: 10, 23
- Histidine metabolism: 10, 12
- Arginine and proline metabolism: 10, 7
- Terpenoid backbone biosynthesis: 10, 5
- Riboflavin metabolism: 9, 4
- Valine, leucine and isoleucine biosynthesis: 9, 6
- Nicotinate and nicotinamide metabolism: 9, 6
- Lysine biosynthesis: 9, 5
- Alanine, aspartate and glutamate metabolism: 8, 11
- Amino sugar and nucleotide sugar metabolism: 8, 5
- Folate biosynthesis: 7, 3
- Thiamine metabolism: 6, 4
- Pentose phosphate pathway: 5, 6
- Glutathione metabolism: 5, 5
- Citrate cycle (TCA cycle): 4, 6
- Propanoate metabolism: 4, 1
- Biotin metabolism: 4, 4
- Streptomycin biosynthesis: 4, 2
- Valine, leucine and isoleucine degradation: 3, 1
- Peptidoglycan biosynthesis: 3, 3
- One carbon pool by folate: 3, 1
- D-Glutamine and D-glutamate metabolism: 3, 0
- superpathway of chorismate metabolism: 2, 1
- D-Alanine metabolism: 2, 1
- Glycerolipid metabolism: 2, 1
- Glyoxylate and dicarboxylate metabolism: 2, 3
- Pyruvate metabolism: 2, 2
- long-chain fatty acid activation: 2, 1
- Pentose and glucuronate interconversions: 2, 2
- Fatty acid biosynthesis: 2, 2
- Nitrogen metabolism: 2, 1
- Lipid A-core biosynthesis (E. coli K-12): 2, 0
- Taurine and hypotaurine metabolism: 2, 0
- beta-Alanine metabolism: 2, 1
- Lysine degradation: 1, 1
- Vitamin B6 metabolism: 1, 2
- Butanoate metabolism: 1, 1
- Carbon fixation in photosynthetic organisms: 1, 2
- superpathway of purine nucleotides de novo biosynthesis II: 1, 1
- superpathway of histidine, purine, and pyrimidine biosynthesis: 1, 2
- Synthesis and degradation of ketone bodies: 1, 1
- Galactose metabolism: 1, 1
- Phenylalanine metabolism: 1, 3
- Polyketide sugar unit biosynthesis: 1, 1
- aerobic respiration I (cytochrome c): 1, 2
- enterobacterial common antigen biosynthesis: 1, 1
- rubber biosynthesis: 1, 1
- Carbon fixation pathways in prokaryotes: 1, 2
- (aminomethyl)phosphonate degradation: 1, 1
- aminopropanol phosphate biosynthesis II: 1, 0
- Sulfur metabolism: 1, 1
- heptadecane biosynthesis: 1, 0
- L-lysine biosynthesis I: 1, 1
- L-isoleucine degradation I: 1, 0
- L-leucine degradation I: 1, 0
- Glycerophospholipid metabolism: 1, 0
- superpathway of (Kdo)2-lipid A biosynthesis: 1, 1
- ophiobolin F biosynthesis: 1, 1
- Fatty Acid Degradation: 1, 1
- Exchange: 1, 0

Biomass reaction GramNegativeBiomass auto biomass: 0.246697 L-Arginine + 0.00309647 CoA + 0.127801 L-Methionine + 35.5403 H2O + 0.427934 L-Alanine + 0.211073 L-Threonine + 0.00309647 NADP + 0.00309647 Mg + 0.00309647 Menaquinone_8 + 0.00309647 NAD + 0.00309647 Riboflavin + 40.1102 ATP + 0.200831 L-Aspartate + 0.50987 Glycine + 0.285438 L-Lysine + 0.179456 L-Serine + 0.00309647 Siroheme + 0.00309647 Fe2 + 0.0841036 CTP + 0.135407 GTP + 0.00309647 Putrescine + 0.00309647 Spermidine + 0.219088 L-Glutamate + 0.219088 L-Glutamine + 0.0214393 dATP + 0.0761465 L-Cysteine + 0.0214393 TTP + 0.375389 L-Leucine + 0.00309647 K + 0.00309647 S-Adenosyl-L-methionine + Protein_biosynthesis + 0.0908319 UTP + 0.120677 L-Tyrosine + DNA_replication + 0.00309647 Co2 + 0.200831 L-Asparagine + 0.00309647 FAD + 0.00309647 Ubiquinone-8 + 0.0250106 Bactoprenyl_diphosphate + 0.0472019 L-Tryptophan + 0.0106076 dCTP + 0.00309647 Pyridoxal_phosphate + 0.184355 L-Proline + 0.00309647 TPP + RNA_transcription + 0.241799 L-Isoleucine + 0.154519 L-Phenylalanine + 0.0106076 dGTP + 0.0792636 L-Histidine + 0.00309647 Cl- + 0.352233 L-Valine + 0.00309647 Sulfate + 0.00309647 2-Demethylmenaquinone_8 + 0.00309647 fe3 + 0.00309647 Mn2 + 0.0250106 Peptidoglycan_polymer_n_subunits + 0.010648 Isoheptadecanoylcardiolipin_B._subtilis + 0.010648 Stearoylcardiolipin_B._subtilis + 0.00309647 Cu2 + 0.010648 Diisoheptadecanoylphosphatidylethanolamine + 0.010648 Diisoheptadecanoylphosphatidylglycerol + 0.00309647 GSH + 0.010648 Dianteisoheptadecanoylphosphatidylethanolamine + 0.00309647 Ca2 + 0.010648 Dianteisoheptadecanoylphosphatidylglycerol + 0.00309647 5-Methyltetrahydrofolate + 0.00309647 Tetrahydrofolate + 0.0250106 core_oligosaccharide_lipid_A + 0.010648 Phosphatidylglycerol_dioctadecanoyl + 0.00309647 Calomide + 0.010648 Anteisoheptadecanoylcardiolipin_B._subtilis + 0.00309647 ACP + 0.010648 phosphatidylethanolamine_dioctadecanoyl + 0.00309647 10-Formyltetrahydrofolate + 0.00309647 Heme + 0.00309647 Zn2 => 40 H + 39.9969 Phosphate + 40 ADP + 0.484612 PPi + 0.00309647 Dimethylbenzimidazole + 0.00309647 apo-ACP + Biomass + 0.0250106 Peptidoglycan_polymer_n-1_subunits + 0.00309647 Cobinamide